One subsystem of Lactobacillus_reuteri_CF48_3A_ (opencobra/cobratoolbox), a genome-scale metabolic model of Limosilactobacillus reuteri CF48-3A: 3 reactions and 2 genes.

reaction | equation | compartment | EC | gene rule | PMID
Acetylornithine deacetylase, reversible | H2O + N(2)-acetyl-L-ornithine <=> acetate + Ornithine | cytosol | - | 525341.3.peg.520 | -
ornithine carbamoyltransferase | Ornithine + Carbamoyl phosphate <=> H+ + phosphate + L-citrulline | cytosol | 2.1.3.3 | 525341.3.peg.467 | -
L-glutamate 5-semialdehyde dehydratase (spontaneous) | L-Glutamate 5-semialdehyde => H2O + H+ + 1-Pyrroline-5-carboxylate | cytosol | - | - | -

Subsystem: Urea cycle